One subsystem of AGORA 1.03 Kingella oralis ATCC 51147, a genome-scale metabolic model of Kingella oralis ATCC 51147: 3 reactions and 4 genes.

1. biotin-carboxyl-carrier-protein:carbon-dioxide ligase (ADP-forming)
   Holocarboxylase (biotin covalent bound to Lys residue of apoC) + ATP + Bicarbonate -> ADP + Carboxybiotin-carboxyl-carrier protein + H+ + phosphate  (cytosol)
   Genes: unknown gene and g.2656.peg.2751 and unknown gene and g.2656.peg.2230

2. Biotin synthase, EC 2.8.1.6
   S-Adenosyl-L-methionine + Dethiobiotin + Sulfur -> Biotin + 5-Deoxyadenosine + H+ + L-methionine  (cytosol)
   Genes: 629741.3.peg.2194

3. Enoyl-ACP-reductase (FabI)
   Enoylpimeloyl-ACP methyl ester + H+ + NADPH -> NADP+ + Pimeloyl-ACP methyl ester  (cytosol)
   Genes: 629741.3.peg.1051

Subsystem: Biotin metabolism